One subsystem of iCN718 strain model 1401639.4, a genome-scale metabolic model of Acinetobacter baumannii strain 1401639.4: 12 reactions and 10 genes.

1. L-Cystine Lysteine-lyase (deaminating), EC 4.4.1.1, 4.4.1.8, 4.4.1.
   L Cystine C6H12N2O4S2 + H2O => Ammonium + Pyruvate + Thiocysteine  (cytosol)
   Genes: ABAYE0405

2. D-cysteine desulfhydrase, EC 4.4.1.15
   D-Cysteine + H2O <=> Hydrogen sulfide + Ammonium + Pyruvate  (cytosol)
   Genes: ABAYE3037

3. Cysteine synthase, EC 2.5.1.47, 2.5.1.65
   O-Acetyl-L-serine + Hydrogen sulfide => Acetate + L-Cysteine + H+  (cytosol)
   Genes: ABAYE3184 or ABAYE3696

4. ASPA1
   L-Cysteate + 2-Oxoglutarate <=> Acetate + L-Glutamate  (cytosol)
   Genes: ABAYE0951

5. Cysteine transaminase, EC 2.6.1.1, 2.6.1.3
   L-Glutamate + Mercaptopyruvate => 2-Oxoglutarate + L-Cysteine  (cytosol)
   Genes: ABAYE0951

6. ASPA2
   3-Sulfino-L-alanine + 2-Oxoglutarate => 3-Sulfinopyruvate + L-Glutamate  (cytosol)
   Genes: ABAYE0951

7. Cysteine Desulfhydrase, EC 4.4.1.1, 4.4.1.28, 4.4.1.8
   L-Cysteine + H2O => Hydrogen sulfide + Ammonium + Pyruvate  (cytosol)
   Genes: ABAYE0405

8. Cysteinyl-tRNA synthetase, EC 6.1.1.15, 6.1.1.16
   ATP C10H12N5O13P3 + L-Cysteine + TRNA(Cys) => AMP C10H12N5O7P + L-Cysteinyl-tRNA(Cys) + Diphosphate  (cytosol)
   Genes: ABAYE2493

9. Serine O-acetyltransferase, EC 2.3.1.30
   Acetyl-CoA + L-Serine <=> O-Acetyl-L-serine + CoA  (cytosol)
   Genes: ABAYE2191 or ABAYE2248

10. O-acetyl-L-serine sulfhydrylase, EC 2.5.1.47
   O-Acetyl-L-serine + Thiosulfate => Acetate + S-Sulfo-L-cysteine  (cytosol)
   Genes: ABAYE3184 or ABAYE3696

11. Cysteine synthase  Thiosulfate, EC 2.5.1.47, 2.5.1.49, 4.2.99.8
   O-Acetyl-L-serine + Reduced thioredoxin + Thiosulfate => Acetate + L-Cysteine + H+ + Sulfite + Oxidized thioredoxin  (cytosol)
   Genes: ABAYE3184 or ABAYE3696 or ABAYE0264

12. L-Serine hydro-lyase, EC 4.3.1.17
   L-Serine => 2-Aminoacrylate + H2O  (cytosol)
   Genes: ABAYE2377

Genes: ABAYE0405, ABAYE2191, ABAYE2248, ABAYE3184, ABAYE3696, ABAYE2377, ABAYE2493, ABAYE3037, ABAYE0264, ABAYE0951

Subsystem: Cysteine metabolism